ATLASmodel_new (apachecolab/GEM-Generation-Pipeline): Reactions with no subsystem (part 248 of 453)
Organism: an organism or community that the file does not name
133845 reactions.

68064. R55967
   3-Phosphonooxypyruvate + L-beta-Phenylalanine <=> O-Phospho-L-serine + 3-Oxo-3-phenylpropanoate

68065. R56052
   8-Amino-7-oxononanoate + L-beta-Phenylalanine <=> 7,8-Diaminononanoate + 3-Oxo-3-phenylpropanoate

68066. R56136
   3,5-Diiodo-4-hydroxyphenylpyruvate + L-beta-Phenylalanine <=> 3,5-Diiodo-L-tyrosine + 3-Oxo-3-phenylpropanoate

68067. R56400
   (S)-5-Amino-3-oxohexanoic acid + L-beta-Phenylalanine <=> (3S,5S)-3,5-Diaminohexanoate + 3-Oxo-3-phenylpropanoate

68068. R56394
   (3S,5S)-3,5-Diaminohexanoate + Parapyruvate <=> (S)-5-Amino-3-oxohexanoic acid + 4-Hydroxy-4-methylglutamate

68069. R56395
   (3S,5S)-3,5-Diaminohexanoate + 2-Oxo-3-hydroxy-4-phosphobutanoate <=> (S)-5-Amino-3-oxohexanoic acid + O-Phospho-4-hydroxy-L-threonine

68070. R56398
   (S)-5-Amino-3-oxohexanoic acid + Clavaminic acid <=> (3S,5S)-3,5-Diaminohexanoate + Clavulanate-9-aldehyde

68071. R56399
   (3S,5S)-3,5-Diaminohexanoate + Aminoacetaldehyde <=> (S)-5-Amino-3-oxohexanoic acid + Ethylendiamine dihydroiodide

68072. R55135
   4-Methylene-2-oxoglutarate + Ethylendiamine dihydroiodide <=> 4-Methylene-L-glutamate + Aminoacetaldehyde

68073. R55229
   L-2-Amino-6-oxoheptanedioate + Ethylendiamine dihydroiodide <=> LL-2,6-Diaminoheptanedioate + Aminoacetaldehyde

68074. R55331
   Glyoxal + Vanillylamine <=> 4-Hydroxy-3-methoxy-benzaldehyde + Aminoacetaldehyde

68075. R55420
   Serotonin + Aminoacetaldehyde <=> 5-Hydroxyindoleacetaldehyde + Ethylendiamine dihydroiodide

68076. R55439
   Oxomalonate + Ethylendiamine dihydroiodide <=> Aminomalonate + Aminoacetaldehyde

68077. R55517
   Oxomalonate + Aminoacetaldehyde <=> Aminomalonate + Glyoxal

68078. R55610
   L-Norleucine + Glyoxal <=> 2-Oxohexanoic acid + Aminoacetaldehyde

68079. R55696
   (7R)-7-(5-Carboxy-5-oxopentanoyl)aminocephalosporinate + Ethylendiamine dihydroiodide <=> Cephalosporin C + Aminoacetaldehyde

68080. R55721
   Aromatic oxo acid + Ethylendiamine dihydroiodide <=> Aromatic amino acid + Aminoacetaldehyde

68081. R55796
   Aromatic oxo acid + Aminoacetaldehyde <=> Aromatic amino acid + Glyoxal

68082. R55977
   7,8-Diaminononanoate + Glyoxal <=> 8-Amino-7-oxononanoate + Aminoacetaldehyde

68083. R55880
   1,3-Diaminopropane + Aminoacetaldehyde <=> 3-Aminopropanal + Ethylendiamine dihydroiodide

68084. R55966
   3-Phosphonooxypyruvate + Ethylendiamine dihydroiodide <=> O-Phospho-L-serine + Aminoacetaldehyde

68085. R56051
   7,8-Diaminononanoate + Aminoacetaldehyde <=> 8-Amino-7-oxononanoate + Ethylendiamine dihydroiodide

68086. R56135
   3,5-Diiodo-4-hydroxyphenylpyruvate + Ethylendiamine dihydroiodide <=> 3,5-Diiodo-L-tyrosine + Aminoacetaldehyde

68087. R56312
   4-Hydroxy-L-glutamate + Glyoxal <=> 4-Hydroxy-2-oxoglutarate + Aminoacetaldehyde

68088. R56307
   4-Hydroxy-2-oxoglutarate + 5-Hydroxykynurenine <=> 4-Hydroxy-L-glutamate + 4-(2-Amino-5-hydroxyphenyl)-2,4-dioxobutanoate

68089. R56308
   4-Hydroxy-2-oxoglutarate + 2-Amino-3-phosphonopropanoate <=> 3-Phosphonopyruvate + 4-Hydroxy-L-glutamate

68090. R55792
   Aromatic oxo acid + 2-Amino-3-phosphonopropanoate <=> Aromatic amino acid + 3-Phosphonopyruvate

68091. R56011
   7,8-Diaminononanoate + 3-Phosphonopyruvate <=> 8-Amino-7-oxononanoate + 2-Amino-3-phosphonopropanoate

68092. R56481
   6-Phospho-2-dehydro-D-gluconate + 2-Amino-3-phosphonopropanoate <=> 3-Phosphonopyruvate + 6-Phospho-D-glucosaminate

68093. R56480
   4-(2-Amino-5-hydroxyphenyl)-2,4-dioxobutanoate + 6-Phospho-D-glucosaminate <=> 6-Phospho-2-dehydro-D-gluconate + 5-Hydroxykynurenine

68094. R56482
   Parapyruvate + 6-Phospho-D-glucosaminate <=> 6-Phospho-2-dehydro-D-gluconate + 4-Hydroxy-4-methylglutamate

68095. R56483
   2-Oxo-3-hydroxy-4-phosphobutanoate + 6-Phospho-D-glucosaminate <=> 6-Phospho-2-dehydro-D-gluconate + O-Phospho-4-hydroxy-L-threonine

68096. R56484
   6-Phospho-2-dehydro-D-gluconate + Clavaminic acid <=> Clavulanate-9-aldehyde + 6-Phospho-D-glucosaminate

68097. R56485
   Glyoxal + 6-Phospho-D-glucosaminate <=> 6-Phospho-2-dehydro-D-gluconate + Aminoacetaldehyde

68098. R56487
   Pyruvophenone + 6-Phospho-D-glucosaminate <=> 6-Phospho-2-dehydro-D-gluconate + D-Cathinone

68099. R56490
   Hydroxypyruvaldehyde phosphate + 6-Phospho-D-glucosaminate <=> 6-Phospho-2-dehydro-D-gluconate + 3-Amino-2-oxopropyl phosphate

68100. R62913
   NADPH + 2-Dehydro-D-galactonate <=> NADH|DPNH|Reducednicotinamide adenine dinucleotide| + 6-Phospho-2-dehydro-D-gluconate

68101. R63512
   Orthophosphate + 6-Phospho-2-dehydro-D-gluconate <=> Diphosphate + 2-Dehydro-D-galactonate

68102. R57266
   Primary diamine + 2-Dehydro-D-galactonate <=> Formamide + 2-Amino-2-deoxy-D-gluconate

68103. R57355
   beta-Alanyl-CoA + 2-Dehydro-D-galactonate <=> 2-Amino-2-deoxy-D-gluconate + 3-Oxopropionyl-CoA

68104. R57427
   6-Aminohexanoate + 2-Dehydro-D-galactonate <=> 2-Amino-2-deoxy-D-gluconate + Adipate semialdehyde

68105. R57497
   1-Phenylethylamine + 2-Dehydro-D-galactonate <=> 2-Amino-2-deoxy-D-gluconate + Acetophenone

68106. R57566
   Triiodothyronine + 2-Dehydro-D-galactonate <=> 2-Amino-2-deoxy-D-gluconate + 3,5,3'-Triiodothyropyruvate

68107. R57634
   (3R)-beta-Leucine + 2-Dehydro-D-galactonate <=> beta-Ketoisocaproate + 2-Amino-2-deoxy-D-gluconate

68108. R57601
   (3R)-beta-Leucine + Glyoxal <=> beta-Ketoisocaproate + Aminoacetaldehyde

68109. R57606
   (3R)-beta-Leucine + Hydroxypyruvaldehyde phosphate <=> beta-Ketoisocaproate + 3-Amino-2-oxopropyl phosphate

68110. R57609
   (3R)-beta-Leucine + Pyruvophenone <=> beta-Ketoisocaproate + D-Cathinone

68111. R57617
   (3R)-beta-Leucine + Malonaldehyde <=> beta-Ketoisocaproate + 3-Aminopropanal

68112. R57625
   (3R)-beta-Leucine + 3-Phosphonopyruvate <=> beta-Ketoisocaproate + 2-Amino-3-phosphonopropanoate

68113. R57627
   beta-Ketoisocaproate + Butylamine <=> (3R)-beta-Leucine + Methyl ethyl ketone

68114. R57628
   (3R)-beta-Leucine + Phosphonoacetaldehyde <=> beta-Ketoisocaproate + 2-Aminoethylphosphonate

68115. R57629
   (3R)-beta-Leucine + 2-Hydroxy-3-oxosuccinate <=> beta-Ketoisocaproate + erythro-3-Hydroxy-Ls-aspartate

68116. R57630
   (3R)-beta-Leucine + 4-Hydroxyphenylglyoxylate <=> beta-Ketoisocaproate + D-4-Hydroxyphenylglycine

68117. R57632
   (3R)-beta-Leucine + 6-Acetamido-3-oxohexanoate <=> beta-Ketoisocaproate + 6-Acetamido-3-aminohexanoate

68118. R57633
   beta-Ketoisocaproate + (2R,4S)-2,4-Diaminopentanoate <=> (3R)-beta-Leucine + 2-Amino-4-oxopentanoic acid

68119. R57635
   (3R)-beta-Leucine + Peptidyl-allysyl-peptide <=> beta-Ketoisocaproate + Peptidyl-L-lysyl-peptide

68120. R57637
   (3R)-beta-Leucine + 3,4-Dihydroxyphenylacetaldehyde <=> beta-Ketoisocaproate + Dopamine

68121. R57638
   (3R)-beta-Leucine + S-(4-Bromophenyl)-mercaptopyruvate <=> beta-Ketoisocaproate + S-(4-Bromophenyl)-L-cysteine

68122. R57639
   (3R)-beta-Leucine + 3,5-Dibromo-4-hydroxyphenylpyruvate <=> 3,5-Dibromo-L-tyrosine + beta-Ketoisocaproate

68123. R57705
   3,5-Dibromo-L-tyrosine + 3-Iodo-4-hydroxyphenylpyruvate <=> 3-Iodo-L-tyrosine + 3,5-Dibromo-4-hydroxyphenylpyruvate

68124. R57683
   3-Iodo-L-tyrosine + Methylselenopyruvate <=> 3-Iodo-4-hydroxyphenylpyruvate + Se-Methyl-L-selenocysteine

68125. R57684
   3-Iodo-4-hydroxyphenylpyruvate + 3-Aminopropanal <=> 3-Iodo-L-tyrosine + Malonaldehyde

68126. R57480
   1-Phenylethylamine + Malonaldehyde <=> 3-Aminopropanal + Acetophenone

68127. R55875
   1,3-Diaminopropane + Parapyruvate <=> 3-Aminopropanal + 4-Hydroxy-4-methylglutamate

68128. R55876
   1,3-Diaminopropane + 2-Oxo-3-hydroxy-4-phosphobutanoate <=> 3-Aminopropanal + O-Phospho-4-hydroxy-L-threonine

68129. R55879
   3-Aminopropanal + Clavaminic acid <=> 1,3-Diaminopropane + Clavulanate-9-aldehyde

68130. R55039
   5-Hydroxyindolepyruvate + Clavaminic acid <=> 5-Hydroxy-L-tryptophan + Clavulanate-9-aldehyde

68131. R55134
   4-Methylene-2-oxoglutarate + Clavaminic acid <=> 4-Methylene-L-glutamate + Clavulanate-9-aldehyde

68132. R55330
   4-Hydroxy-3-methoxy-benzaldehyde + Clavaminic acid <=> Clavulanate-9-aldehyde + Vanillylamine

68133. R55307
   4-Hydroxy-3-methoxy-benzaldehyde + 1-(p-Hydroxyphenyl)ethylamine <=> 4'-Hydroxyacetophenone + Vanillylamine

68134. R55328
   Parapyruvate + Vanillylamine <=> 4-Hydroxy-3-methoxy-benzaldehyde + 4-Hydroxy-4-methylglutamate

68135. R55034
   5-Hydroxy-L-tryptophan + Parapyruvate <=> 5-Hydroxyindolepyruvate + 4-Hydroxy-4-methylglutamate

68136. R55036
   5-Hydroxy-L-tryptophan + 2-Oxo-3-hydroxy-4-phosphobutanoate <=> 5-Hydroxyindolepyruvate + O-Phospho-4-hydroxy-L-threonine

68137. R55042
   3-Methylbutanamine + 5-Hydroxyindolepyruvate <=> 5-Hydroxy-L-tryptophan + 3-Methylbutanal

68138. R54943
   3-Sulfino-L-alanine + 3-Methylbutanal <=> 3-Methylbutanamine + 3-Sulfinylpyruvate

68139. R55137
   3-Methylbutanamine + 4-Methylene-2-oxoglutarate <=> 4-Methylene-L-glutamate + 3-Methylbutanal

68140. R55231
   3-Methylbutanamine + L-2-Amino-6-oxoheptanedioate <=> LL-2,6-Diaminoheptanedioate + 3-Methylbutanal

68141. R55422
   3-Methylbutanamine + 5-Hydroxyindoleacetaldehyde <=> Serotonin + 3-Methylbutanal

68142. R55476
   Oxomalonate + 3-Methylbutanamine <=> Aminomalonate + 3-Methylbutanal

68143. R55698
   3-Methylbutanamine + (7R)-7-(5-Carboxy-5-oxopentanoyl)aminocephalosporinate <=> Cephalosporin C + 3-Methylbutanal

68144. R55755
   Aromatic oxo acid + 3-Methylbutanamine <=> Aromatic amino acid + 3-Methylbutanal

68145. R55882
   3-Methylbutanamine + 3-Aminopropanal <=> 1,3-Diaminopropane + 3-Methylbutanal

68146. R55968
   3-Methylbutanamine + 3-Phosphonooxypyruvate <=> O-Phospho-L-serine + 3-Methylbutanal

68147. R56053
   7,8-Diaminononanoate + 3-Methylbutanal <=> 8-Amino-7-oxononanoate + 3-Methylbutanamine

68148. R56137
   3,5-Diiodo-4-hydroxyphenylpyruvate + 3-Methylbutanamine <=> 3,5-Diiodo-L-tyrosine + 3-Methylbutanal

68149. R56223
   L-Histidinol phosphate + 3-Methylbutanal <=> 3-(Imidazol-4-yl)-2-oxopropyl phosphate + 3-Methylbutanamine

68150. R56224
   3-(Imidazol-4-yl)-2-oxopropyl phosphate + 1-Phenylethylamine <=> L-Histidinol phosphate + Acetophenone

68151. R54538
   1-Phenylethylamine + 3,4-Dihydroxymandelaldehyde <=> L-Noradrenaline + Acetophenone

68152. R54541
   1-(p-Hydroxyphenyl)ethylamine + 3,4-Dihydroxymandelaldehyde <=> L-Noradrenaline + 4'-Hydroxyacetophenone

68153. R57037
   (S)-Ureidoglycine + 3,4-Dihydroxymandelaldehyde <=> L-Noradrenaline + Oxalureate

68154. R57287
   Primary diamine + 3,4-Dihydroxymandelaldehyde <=> Formamide + L-Noradrenaline

68155. R56500
   4-(2-Aminophenyl)-2,4-dioxobutanoate + Primary diamine <=> L-Kynurenine + Formamide

68156. R56499
   4-(2-Aminophenyl)-2,4-dioxobutanoate + (S)-Ureidoglycine <=> L-Kynurenine + Oxalureate

68157. R55710
   Mercaptopyruvate + (S)-Ureidoglycine <=> L-Cysteine + Oxalureate

68158. R55752
   Aromatic oxo acid + (S)-Ureidoglycine <=> Oxalureate + Aromatic amino acid

68159. R56146
   8-Amino-7-oxononanoate + (S)-Ureidoglycine <=> Oxalureate + 7,8-Diaminononanoate

68160. R56232
   5-Amino-2-oxopentanoic acid + (S)-Ureidoglycine <=> L-Ornithine + Oxalureate

68161. R56320
   L-Glutamate 5-semialdehyde + (S)-Ureidoglycine <=> L-Ornithine + Oxalureate

68162. R56326
   4-Methylthio-2-oxobutanoic acid + (S)-Ureidoglycine <=> L-Methionine + Oxalureate

68163. R26688
   L-Homocysteine + Protein N6,N6,N6-trimethyl-L-lysine <=> L-Methionine + Protein N6,N6-dimethyl-L-lysine

68164. R26689
   L-Homocysteine + Hercynine <=> L-Methionine + N,N-Dimethylhistidine

68165. R133147
   N,N-Dimethylhistidine <=> Dimethylamine + Urocanate

68166. R27208
   N,N-Dimethylformamide + Undecaprenyl phosphate alpha-L-Ara4N <=> Dimethylamine + Undecaprenyl phosphate alpha-L-Ara4FN

68167. R27110
   10-Formyltetrahydrofolate + Undecaprenyl phosphate alpha-L-Ara4N <=> Tetrahydrofolate + Undecaprenyl phosphate alpha-L-Ara4FN

68168. R27224
   10-Formyldihydrofolate + Undecaprenyl phosphate alpha-L-Ara4N <=> Dihydrofolate + Undecaprenyl phosphate alpha-L-Ara4FN

68169. R27240
   Folinic acid + Undecaprenyl phosphate alpha-L-Ara4N <=> Tetrahydrofolate + Undecaprenyl phosphate alpha-L-Ara4FN

68170. R27280
   (6R)-10-Formyltetrahydropteroyldiglutamate + Undecaprenyl phosphate alpha-L-Ara4N <=> THF-L-glutamate + Undecaprenyl phosphate alpha-L-Ara4FN

68171. R27290
   10-Formyltetrahydrofolylpolyglutamate + Undecaprenyl phosphate alpha-L-Ara4N <=> THF-polyglutamate + Undecaprenyl phosphate alpha-L-Ara4FN

68172. R27304
   Undecaprenyl phosphate alpha-L-Ara4N + N-Formyldemecolcine <=> Demecolcine + Undecaprenyl phosphate alpha-L-Ara4FN

68173. R27266
   5-Hydroxykynurenamine + N-Formyldemecolcine <=> Formyl-5-hydroxykynurenamine + Demecolcine

68174. R27127
   10-Formyltetrahydrofolate + 5-Hydroxykynurenamine <=> Tetrahydrofolate + Formyl-5-hydroxykynurenamine

68175. R27218
   N,N-Dimethylformamide + 5-Hydroxykynurenamine <=> Dimethylamine + Formyl-5-hydroxykynurenamine

68176. R27234
   10-Formyldihydrofolate + 5-Hydroxykynurenamine <=> Dihydrofolate + Formyl-5-hydroxykynurenamine

68177. R27227
   10-Formyldihydrofolate + Deacetylcolchicine <=> Dihydrofolate + Gloriosine

68178. R27211
   N,N-Dimethylformamide + Deacetylcolchicine <=> Dimethylamine + Gloriosine

68179. R27243
   Folinic acid + Deacetylcolchicine <=> Tetrahydrofolate + Gloriosine

68180. R27283
   (6R)-10-Formyltetrahydropteroyldiglutamate + Deacetylcolchicine <=> THF-L-glutamate + Gloriosine

68181. R27293
   10-Formyltetrahydrofolylpolyglutamate + Deacetylcolchicine <=> THF-polyglutamate + Gloriosine

68182. R27310
   N-Formyldemecolcine + Deacetylcolchicine <=> Demecolcine + Gloriosine

68183. R129772
   H2O + Gloriosine <=> Formate + Deacetylcolchicine

68184. R41653
   S-Acetyldihydrolipoamide + Deacetylcolchicine <=> Dihydrolipoamide + Colchicine

68185. R41634
   Gentamicin C1a + S-Acetyldihydrolipoamide <=> Dihydrolipoamide + N2'-Acetylgentamicin C1a

68186. R130055
   H2O + N2'-Acetylgentamicin C1a <=> Acetate + Gentamicin C1a

68187. R126897
   H2O + N-Acetyl-7-O-acetylneuraminate <=> Acetate + N-Acetylneuraminate

68188. R66280
   RNA + N-Acetylneuraminate <=> tRNA + N-Acetylneuraminate 9-phosphate

68189. R66686
   RNA + N-Acetylneuraminate 9-phosphate <=> N-Acetylneuraminate + (5')ppPur-mRNA

68190. R66674
   RNA + 3'-Deoxydihydrostreptomycin 6,3''-bis-phosphate <=> (5')ppPur-mRNA + 3'-Deoxydihydrostreptomycin 3''-phosphate

68191. R66677
   RNA + 1-(5'-Phosphoribosyl)-5-amino-4-imidazolecarboxamide <=> (5')ppPur-mRNA + Acadesine

68192. R66678
   RNA + alpha-D-Galactosyl-(1,1')-sn-glycerol 3-phosphate <=> (5')ppPur-mRNA + 3-beta-D-Galactosyl-sn-glycerol

68193. R66680
   RNA + N1-(5-Phospho-alpha-D-ribosyl)-5,6-dimethylbenzimidazole <=> (5')ppPur-mRNA + alpha-Ribazole

68194. R66683
   RNA + 2-Acyl-1-alkyl-sn-glycero-3-phosphate <=> (5')ppPur-mRNA + 1-Alkyl-2-acylglycerol

68195. R66684
   RNA + Purine mononucleotide <=> Nebularine + (5')ppPur-mRNA

68196. R63718
   Orthophosphate + Purine mononucleotide <=> Diphosphate + Nebularine

68197. R63965
   CoA|CoenzymeA|CoA-SH| + Nebularine <=> Dephospho-CoA + Purine mononucleotide

68198. R64265
   Diphosphate + Purine mononucleotide <=> Polyphosphate + Nebularine

68199. R64581
   UDP + Purine mononucleotide <=> UTP + Nebularine

68200. R65105
   AMP + Purine mononucleotide <=> ADP + Nebularine

68201. R65533
   D-Glucose + Purine mononucleotide <=> D-Glucose 6-phosphate + Nebularine

68202. R65921
   GDP + Purine mononucleotide <=> GTP + Nebularine

68203. R66153
   DNA + Purine mononucleotide <=> Nebularine + 5'-Phospho-DNA

68204. R66379
   RNA + Nebularine <=> tRNA + Purine mononucleotide

68205. R67283
   Adenosine 3',5'-bisphosphate + Nebularine <=> AMP + Purine mononucleotide

68206. R67587
   CMP + Nebularine <=> Cytidine + Purine mononucleotide

68207. R68180
   FMN + Nebularine <=> Riboflavin + Purine mononucleotide

68208. R68045
   FMN + Phosphatidylglycerol <=> Riboflavin + Phosphatidylglycerophosphate

68209. R68047
   FMN + dAMP <=> dADP + Riboflavin

68210. R67008
   Adenosine 3',5'-bisphosphate + dAMP <=> AMP + dADP

68211. R67452
   CMP + dAMP <=> dADP + Cytidine

68212. R67808
   CMP + dADP <=> CTP + Deoxyadenosine

68213. R67213
   Adenosine 3',5'-bisphosphate + Deoxyadenosine <=> AMP + dAMP

68214. R67552
   CMP + Deoxyadenosine <=> dAMP + Cytidine

68215. R68145
   FMN + Deoxyadenosine <=> Riboflavin + dAMP

68216. R68050
   FMN + dTDP <=> Riboflavin + dTTP

68217. R68051
   FMN + dTMP <=> Riboflavin + dTDP

68218. R68052
   FMN + dUMP <=> Riboflavin + dUDP

68219. R67018
   Adenosine 3',5'-bisphosphate + dUMP <=> AMP + dUDP

68220. R67145
   Adenosine 3',5'-bisphosphate + dUDP <=> AMP + dUTP

68221. R68115
   FMN + dUDP <=> Riboflavin + dUTP

68222. R68053
   FMN + Deoxyuridine <=> Riboflavin + dUMP

68223. R68054
   FMN + Pyridoxamine <=> Riboflavin + Pyridoxamine phosphate

68224. R68055
   FMN + D-Fructose <=> Riboflavin + D-Fructose 1-phosphate

68225. R68056
   FMN + D-Fructose <=> D-Fructose 6-phosphate + Riboflavin

68226. R68059
   FMN + UMP <=> UDP + Riboflavin

68227. R68060
   FMN + Dolichyl phosphate <=> Riboflavin + Dolichyl diphosphate

68228. R68068
   FMN + GMP <=> GDP + Riboflavin

68229. R68069
   FMN + Glycolate <=> Riboflavin + 2-Phosphoglycolate

68230. R68070
   FMN + Sphingosine <=> Riboflavin + Sphingosine 1-phosphate

68231. R68071
   FMN + D-Glucosamine <=> Riboflavin + D-Glucosamine 6-phosphate

68232. R68072
   FMN + Deoxyguanosine <=> Riboflavin + dGMP

68233. R68079
   FMN + Propane-1,2-diol <=> Riboflavin + Propane-1,2-diol 1-phosphate

68234. R68080
   FMN + 2-Deoxy-D-glucose <=> Riboflavin + 2-Deoxy-D-glucose 6-phosphate

68235. R68082
   FMN + beta-D-Galactoside <=> Riboflavin + 6-Phospho-beta-D-galactoside

68236. R68083
   FMN + Deoxyribonucleotide <=> Riboflavin + Deoxynucleoside diphosphate

68237. R68086
   FMN + N-Acyl-D-mannosamine <=> Riboflavin + N-Acyl-D-mannosamine 6-phosphate

68238. R68087
   FMN + 2-Phospho-D-glycerate <=> Riboflavin + 2,3-Bisphospho-D-glycerate

68239. R65322
   D-Glucose + 2,3-Bisphospho-D-glycerate <=> D-Glucose 6-phosphate + 2-Phospho-D-glycerate

68240. R65803
   GDP + 2,3-Bisphospho-D-glycerate <=> GTP + 2-Phospho-D-glycerate

68241. R66279
   RNA + 2-Phospho-D-glycerate <=> tRNA + 2,3-Bisphospho-D-glycerate

68242. R67088
   Adenosine 3',5'-bisphosphate + 2-Phospho-D-glycerate <=> AMP + 2,3-Bisphospho-D-glycerate

68243. R67492
   CMP + 2-Phospho-D-glycerate <=> Cytidine + 2,3-Bisphospho-D-glycerate

68244. R68368
   L-Serine + 2,3-Bisphospho-D-glycerate <=> 2-Phospho-D-glycerate + O-Phospho-L-serine

68245. R68754
   Thiamin diphosphate + 2,3-Bisphospho-D-glycerate <=> 2-Phospho-D-glycerate + Thiamin triphosphate

68246. R68702
   Thiamin diphosphate + (4S)-4-Hydroxy-5-phosphonooxypentane-2,3-dione <=> Thiamin triphosphate + (4S)-4,5-Dihydroxypentan-2,3-dione

68247. R68704
   Thiamin diphosphate + 6-Phospho-D-gluconate <=> D-Gluconic acid + Thiamin triphosphate

68248. R68705
   Thiamin diphosphate + 5'-Phosphooligonucleotide <=> 5'-Phospho-DNA + Thiamin triphosphate

68249. R66150
   DNA + N1-(5-Phospho-alpha-D-ribosyl)-5,6-dimethylbenzimidazole <=> 5'-Phospho-DNA + alpha-Ribazole

68250. R66152
   DNA + 2-Acyl-1-alkyl-sn-glycero-3-phosphate <=> 5'-Phospho-DNA + 1-Alkyl-2-acylglycerol

68251. R66156
   DNA + 3'-Phosphoadenylylselenate <=> 5'-Phospho-DNA + Adenylylselenate

68252. R66158
   DNA + N-Acetyl-O-demethylpuromycin-5'-phosphate <=> 5'-Phospho-DNA + N-Acetyl-O-demethylpuromycin

68253. R66159
   DNA + Phosphatidylinositol-3,4,5-trisphosphate <=> 5'-Phospho-DNA + 1-Phosphatidyl-D-myo-inositol 4,5-bisphosphate

68254. R66160
   DNA + Phosphatidylinositol-3,4,5-trisphosphate <=> 5'-Phospho-DNA + 1-Phosphatidyl-1D-myo-inositol 3,5-bisphosphate

68255. R66161
   DNA + O-Phospho-4-hydroxy-L-threonine <=> 5'-Phospho-DNA + 4-Hydroxy-L-threonine

68256. R66162
   DNA + Arbutin 6-phosphate <=> 5'-Phospho-DNA + Arbutin

68257. R66163
   DNA + Salicin 6-phosphate <=> Salicin + 5'-Phospho-DNA

68258. R60178
   ATP + Salicin <=> ADP + Salicin 6-phosphate

68259. R62887
   NADPH + Salicin <=> NADH|DPNH|Reducednicotinamide adenine dinucleotide| + Salicin 6-phosphate

68260. R62869
   NADPH + dCDP <=> NADH|DPNH|Reducednicotinamide adenine dinucleotide| + dCTP

68261. R62872
   NADPH + Sphinganine <=> NADH|DPNH|Reducednicotinamide adenine dinucleotide| + Sphinganine 1-phosphate

68262. R62874
   NADPH + L-Histidinol <=> NADH|DPNH|Reducednicotinamide adenine dinucleotide| + L-Histidinol phosphate

68263. R62875
   NADPH + L-Rhamnulose <=> NADH|DPNH|Reducednicotinamide adenine dinucleotide| + L-Fuculose 1-phosphate

68264. R62877
   NADPH + Deoxycytidine <=> NADH|DPNH|Reducednicotinamide adenine dinucleotide| + dCMP

68265. R63498
   Orthophosphate + dCMP <=> Diphosphate + Deoxycytidine

68266. R62395
   ATP + Deoxycytidine <=> AMP + dCDP

68267. R61650
   dCTP + 2'-Deoxy-5-hydroxymethylcytidine-5'-diphosphate <=> dCDP + 2'-Deoxy-5-hydroxymethylcytidine-5'-triphosphate

68268. R63918
   CoA|CoenzymeA|CoA-SH| + dCMP <=> dCDP + Dephospho-CoA

68269. R63938
   CoA|CoenzymeA|CoA-SH| + dCDP <=> dCTP + Dephospho-CoA

68270. R66203
   GTP + Deoxycytidine <=> Guanosine + dCTP

68271. R65705
   GDP + 5-Hydroxymethyldeoxycytidylate <=> Guanosine + 2'-Deoxy-5-hydroxymethylcytidine-5'-triphosphate

68272. R65706
   GDP + Dihydroneopterin phosphate <=> Guanosine + 7,8-Dihydroneopterin 3'-triphosphate

68273. R65709
   GDP + Tricalcium phosphate <=> Orthophosphate + Guanosine + Polyphosphate

68274. R65711
   GDP + 3'-Keto-3'-deoxy-AMP <=> Guanosine + 3'-Keto-3'-deoxy-ATP

68275. R65713
   GDP + Geranylgeraniol <=> Geranylgeranyl diphosphate + Guanosine

68276. R64249
   Diphosphate + 3-(O-Geranylgeranyl)-sn-glycerol 1-phosphate <=> sn-Glycerol 3-phosphate + Geranylgeranyl diphosphate

68277. R72217
   IDP + Geranylgeraniol <=> Inosine + Geranylgeranyl diphosphate

68278. R68582
   tRNA + ITP <=> Inosine + 5'-Triphospho-[mRNA]

68279. R67289
   Adenosine 3',5'-bisphosphate + (5')ppPur-mRNA <=> AMP + 5'-Triphospho-[mRNA]

68280. R67590
   CMP + (5')ppPur-mRNA <=> Cytidine + 5'-Triphospho-[mRNA]

68281. R68183
   FMN + (5')ppPur-mRNA <=> Riboflavin + 5'-Triphospho-[mRNA]

68282. R68265
   CTP + tRNA <=> Cytidine + 5'-Triphospho-[mRNA]

68283. R68560
   tRNA + dATP <=> Deoxyadenosine + 5'-Triphospho-[mRNA]

68284. R68564
   tRNA + dGTP <=> Deoxyguanosine + 5'-Triphospho-[mRNA]

68285. R68581
   tRNA + UTP <=> Uridine + 5'-Triphospho-[mRNA]

68286. R68593
   tRNA + dCTP <=> Deoxycytidine + 5'-Triphospho-[mRNA]

68287. R68594
   tRNA + dTTP <=> Thymidine + 5'-Triphospho-[mRNA]

68288. R68595
   tRNA + dUTP <=> Deoxyuridine + 5'-Triphospho-[mRNA]

68289. R68601
   tRNA + Deoxynucleoside triphosphate <=> Deoxynucleoside + 5'-Triphospho-[mRNA]

68290. R68602
   tRNA + XTP <=> Xanthosine + 5'-Triphospho-[mRNA]

68291. R67279
   Adenosine 3',5'-bisphosphate + Xanthosine <=> AMP + Xanthosine 5'-phosphate

68292. R67223
   Adenosine 3',5'-bisphosphate + Xanthosine 5'-phosphate <=> AMP + XDP

68293. R67557
   CMP + Xanthosine 5'-phosphate <=> Cytidine + XDP

68294. R67787
   CMP + XDP <=> CTP + Xanthosine

68295. R67585
   CMP + Xanthosine <=> Cytidine + Xanthosine 5'-phosphate

68296. R66339
   RNA + Cytidine <=> CMP + tRNA

68297. R66236
   RNA + Phosphatidylglycerol <=> tRNA + Phosphatidylglycerophosphate

68298. R67004
   Adenosine 3',5'-bisphosphate + Phosphatidylglycerol <=> AMP + Phosphatidylglycerophosphate

68299. R67450
   CMP + Phosphatidylglycerol <=> Cytidine + Phosphatidylglycerophosphate

68300. R68466
   L-Serine + Phosphatidylglycerophosphate <=> Phosphatidylglycerol + O-Phospho-L-serine

68301. R67697
   CMP + Monolysocardiolipin <=> Phosphatidylglycerol + CDP-acylglycerol

68302. R67693
   CMP + 1-Acyl-sn-glycero-3-phosphoserine <=> L-Serine + CDP-acylglycerol

68303. R74097
   Choline + CDP-acylglycerol <=> CDP-choline + 1-Acylglycerol

68304. R67219
   Adenosine 3',5'-bisphosphate + 1-Acylglycerol <=> AMP + 1-Acyl-sn-glycerol 3-phosphate

68305. R67555
   CMP + 1-Acylglycerol <=> Cytidine + 1-Acyl-sn-glycerol 3-phosphate

68306. R66688
   RNA + 3'-CMP <=> Cytidine + (5')ppPur-mRNA

68307. R66685
   RNA + Sphingosine 1-phosphate <=> Sphingosine + (5')ppPur-mRNA

68308. R66687
   RNA + 3'-Phosphoadenylylselenate <=> (5')ppPur-mRNA + Adenylylselenate

68309. R66689
   RNA + N-Acetyl-O-demethylpuromycin-5'-phosphate <=> (5')ppPur-mRNA + N-Acetyl-O-demethylpuromycin

68310. R66690
   RNA + Phosphatidylinositol-3,4,5-trisphosphate <=> (5')ppPur-mRNA + 1-Phosphatidyl-D-myo-inositol 4,5-bisphosphate

68311. R66691
   RNA + Phosphatidylinositol-3,4,5-trisphosphate <=> (5')ppPur-mRNA + 1-Phosphatidyl-1D-myo-inositol 3,5-bisphosphate

68312. R66692
   RNA + O-Phospho-4-hydroxy-L-threonine <=> (5')ppPur-mRNA + 4-Hydroxy-L-threonine

68313. R66693
   RNA + Arbutin 6-phosphate <=> (5')ppPur-mRNA + Arbutin

68314. R66694
   RNA + Salicin 6-phosphate <=> Salicin + (5')ppPur-mRNA

68315. R63737
   Orthophosphate + Salicin 6-phosphate <=> Diphosphate + Salicin

68316. R63956
   CoA|CoenzymeA|CoA-SH| + Salicin <=> Dephospho-CoA + Salicin 6-phosphate

68317. R64277
   Diphosphate + Salicin 6-phosphate <=> Polyphosphate + Salicin

68318. R64591
   UDP + Salicin 6-phosphate <=> UTP + Salicin

68319. R65116
   AMP + Salicin 6-phosphate <=> ADP + Salicin

68320. R65555
   D-Glucose + Salicin 6-phosphate <=> D-Glucose 6-phosphate + Salicin

68321. R65931
   GDP + Salicin 6-phosphate <=> GTP + Salicin

68322. R66370
   RNA + Salicin <=> tRNA + Salicin 6-phosphate

68323. R67265
   Adenosine 3',5'-bisphosphate + Salicin <=> AMP + Salicin 6-phosphate

68324. R67578
   CMP + Salicin <=> Cytidine + Salicin 6-phosphate

68325. R67205
   Adenosine 3',5'-bisphosphate + Cytidine <=> AMP + CMP

68326. R67444
   CMP + trans,trans-Farnesyl phosphate <=> trans,trans-Farnesyl diphosphate + Cytidine

68327. R66992
   Adenosine 3',5'-bisphosphate + trans,trans-Farnesyl phosphate <=> AMP + trans,trans-Farnesyl diphosphate

68328. R69403
   D-Fructose 6-phosphate + trans,trans-Farnesyl phosphate <=> D-Fructose + trans,trans-Farnesyl diphosphate

68329. R70665
   D-Glucose 6-phosphate + trans,trans-Farnesyl phosphate <=> D-Glucose + trans,trans-Farnesyl diphosphate

68330. R65297
   D-Glucose + L-Fuculose 1-phosphate <=> D-Glucose 6-phosphate + L-Rhamnulose

68331. R63440
   Orthophosphate + L-Fuculose 1-phosphate <=> Diphosphate + L-Rhamnulose

68332. R63944
   CoA|CoenzymeA|CoA-SH| + L-Rhamnulose <=> Dephospho-CoA + L-Fuculose 1-phosphate

68333. R63827
   CoA|CoenzymeA|CoA-SH| + D-Fructose <=> D-Fructose 6-phosphate + Dephospho-CoA

68334. R63851
   CoA|CoenzymeA|CoA-SH| + 2-Deoxy-D-glucose <=> Dephospho-CoA + 2-Deoxy-D-glucose 6-phosphate

68335. R60118
   ATP + 2-Deoxy-D-glucose <=> ADP + 2-Deoxy-D-glucose 6-phosphate

68336. R63743
   Orthophosphate + 2-Deoxy-D-glucose 6-phosphate <=> Diphosphate + 2-Deoxy-D-glucose

68337. R64282
   Diphosphate + 2-Deoxy-D-glucose 6-phosphate <=> Polyphosphate + 2-Deoxy-D-glucose

68338. R64160
   Diphosphate + N-Acyl-D-mannosamine 6-phosphate <=> Polyphosphate + N-Acyl-D-mannosamine

68339. R64161
   Diphosphate + alpha,alpha'-Trehalose 6-phosphate <=> Polyphosphate + alpha,alpha-Trehalose

68340. R64164
   Diphosphate + 2-Acetyl-1-alkyl-sn-glycero-3-phosphate <=> Polyphosphate + 1-Alkyl-2-acetyl-sn-glycerol

68341. R60232
   ATP + 1-Alkyl-2-acetyl-sn-glycerol <=> ADP + 2-Acetyl-1-alkyl-sn-glycero-3-phosphate

68342. R62922
   NADPH + 1-Alkyl-2-acetyl-sn-glycerol <=> NADH|DPNH|Reducednicotinamide adenine dinucleotide| + 2-Acetyl-1-alkyl-sn-glycero-3-phosphate

68343. R63169
   NADP+|NADP|Nicotinamideadenine dinucleotide phosphate|beta-Nicotinamideadenine dinucleotide phosphate|TPN|Triphosphopyridinenucleotide| + 1-Alkyl-2-acetyl-sn-glycerol <=> NAD+|NAD|Nicotinamideadenine dinucleotide|DPN|Diphosphopyridinenucleotide|Nadide| + 2-Acetyl-1-alkyl-sn-glycero-3-phosphate

68344. R63532
   Orthophosphate + 2-Acetyl-1-alkyl-sn-glycero-3-phosphate <=> Diphosphate + 1-Alkyl-2-acetyl-sn-glycerol

68345. R63717
   Orthophosphate + 1-Radyl-2-acetyl-sn-glycero-3-phospholipid <=> Monoterpenyl diphosphate + 1-Alkyl-2-acetyl-sn-glycerol

68346. R63951
   CoA|CoenzymeA|CoA-SH| + Orthophosphoric monoester <=> Dephospho-CoA + Monoterpenyl diphosphate

68347. R66364
   RNA + Orthophosphoric monoester <=> tRNA + Monoterpenyl diphosphate

68348. R67255
   Adenosine 3',5'-bisphosphate + Orthophosphoric monoester <=> AMP + Monoterpenyl diphosphate

68349. R67573
   CMP + Orthophosphoric monoester <=> Cytidine + Monoterpenyl diphosphate

68350. R68166
   FMN + Orthophosphoric monoester <=> Riboflavin + Monoterpenyl diphosphate

68351. R68088
   FMN + N-Acetylneuraminate <=> Riboflavin + N-Acetylneuraminate 9-phosphate

68352. R68090
   FMN + Thiamine <=> Riboflavin + Thiamin monophosphate

68353. R68091
   FMN + Xylitol <=> Riboflavin + D-Ribitol 5-phosphate

68354. R68092
   FMN + Dolichol <=> Dolichyl phosphate + Riboflavin

68355. R66252
   RNA + Dolichyl phosphate <=> tRNA + Dolichyl diphosphate

68356. R67034
   Adenosine 3',5'-bisphosphate + Dolichyl phosphate <=> AMP + Dolichyl diphosphate

68357. R67465
   CMP + Dolichyl phosphate <=> Cytidine + Dolichyl diphosphate

68358. R67456
   CMP + dTMP <=> dTDP + Cytidine

68359. R66242
   RNA + dTMP <=> tRNA + dTDP

68360. R67014
   Adenosine 3',5'-bisphosphate + dTDP <=> AMP + dTTP

68361. R68266
   CTP + Thymidine <=> dTTP + Cytidine

68362. R69132
   UTP + Thymidine <=> Uridine + dTTP

68363. R66304
   RNA + Uridine <=> tRNA + UMP

68364. R66251
   RNA + UMP <=> UDP + tRNA

68365. R66244
   RNA + Deoxyuridine <=> tRNA + dUMP

68366. R67020
   Adenosine 3',5'-bisphosphate + Deoxyuridine <=> AMP + dUMP

68367. R67457
   CMP + dUMP <=> Cytidine + dUDP

68368. R67789
   CMP + dUDP <=> CTP + Deoxyuridine

68369. R67458
   CMP + Deoxyuridine <=> dUMP + Cytidine

68370. R68326
   L-Serine + dUMP <=> Deoxyuridine + O-Phospho-L-serine

68371. R68257
   CTP + Deoxyuridine <=> dUTP + Cytidine

68372. R69125
   UTP + Deoxyuridine <=> Uridine + dUTP

68373. R67135
   Adenosine 3',5'-bisphosphate + Uridine <=> AMP + UMP

68374. R67032
   Adenosine 3',5'-bisphosphate + UMP <=> UDP + AMP

68375. R67464
   CMP + UMP <=> UDP + Cytidine

68376. R67460
   CMP + D-Fructose <=> Cytidine + D-Fructose 1-phosphate

68377. R67461
   CMP + D-Fructose <=> D-Fructose 6-phosphate + Cytidine

68378. R67473
   CMP + GMP <=> GDP + Cytidine

68379. R67474
   CMP + Glycolate <=> Cytidine + 2-Phosphoglycolate

68380. R67475
   CMP + Sphingosine <=> Cytidine + Sphingosine 1-phosphate

68381. R67476
   CMP + D-Glucosamine <=> D-Glucosamine 6-phosphate + Cytidine

68382. R66263
   RNA + D-Glucosamine <=> tRNA + D-Glucosamine 6-phosphate

68383. R67056
   Adenosine 3',5'-bisphosphate + D-Glucosamine <=> AMP + D-Glucosamine 6-phosphate

68384. R68320
   L-Serine + D-Glucosamine 6-phosphate <=> D-Glucosamine + O-Phospho-L-serine

68385. R68454
   L-Serine + D-Galactosamine 1-phosphate <=> D-Glucosamine + O-Phospho-L-serine

68386. R68637
   tRNA + D-Galactosamine 1-phosphate <=> RNA + D-Glucosamine

68387. R68706
   Thiamin diphosphate + D-Glucosamine 6-phosphate <=> D-Glucosamine + Thiamin triphosphate

68388. R68707
   Thiamin diphosphate + D-Fructose 1,6-bisphosphate <=> D-Fructose 1-phosphate + Thiamin triphosphate

68389. R68709
   Thiamin diphosphate + dAMP <=> Deoxyadenosine + Thiamin triphosphate

68390. R68710
   Thiamin diphosphate + dGMP <=> Deoxyguanosine + Thiamin triphosphate

68391. R68711
   Thiamin diphosphate + dTMP <=> Thymidine + Thiamin triphosphate

68392. R66330
   RNA + Thymidine <=> tRNA + dTMP

68393. R67016
   Adenosine 3',5'-bisphosphate + dTMP <=> AMP + dTDP

68394. R67733
   CMP + dTDP <=> CTP + Thymidine

68395. R67187
   Adenosine 3',5'-bisphosphate + Thymidine <=> AMP + dTMP

68396. R67540
   CMP + Thymidine <=> dTMP + Cytidine

68397. R68134
   FMN + Thymidine <=> Riboflavin + dTMP

68398. R68093
   FMN + Guanosine <=> GMP + Riboflavin

68399. R66209
   GTP + 5'-Phosphoguanylyl(3'->5')guanosine <=> GMP + P1,P4-Bis(5'-guanosyl) tetraphosphate

68400. R61979
   P1,P4-Bis(5'-guanosyl) tetraphosphate + Adenosyl cobinamide phosphate <=> GTP + Adenosine-GDP-cobinamide

68401. R63746
   Orthophosphate + Adenosine-GDP-cobinamide <=> GTP + Adenosyl cobinamide

68402. R63745
   Orthophosphate + Adenosyl cobinamide phosphate <=> Diphosphate + Adenosyl cobinamide

68403. R64284
   Diphosphate + Adenosyl cobinamide phosphate <=> Polyphosphate + Adenosyl cobinamide

68404. R64168
   Diphosphate + D-Ribitol 5-phosphate <=> Xylitol + Polyphosphate

68405. R60095
   ATP + Xylitol <=> ADP + D-Ribitol 5-phosphate

68406. R63539
   Orthophosphate + D-Ribitol 5-phosphate <=> Diphosphate + Xylitol

68407. R63525
   Orthophosphate + CDP-ribitol <=> CTP + Xylitol

68408. R63862
   CoA|CoenzymeA|CoA-SH| + Xylitol <=> Dephospho-CoA + D-Ribitol 5-phosphate

68409. R63853
   CoA|CoenzymeA|CoA-SH| + beta-D-Galactoside <=> Dephospho-CoA + 6-Phospho-beta-D-galactoside

68410. R60120
   ATP + beta-D-Galactoside <=> ADP + 6-Phospho-beta-D-galactoside

68411. R63647
   Orthophosphate + 6-Phospho-beta-D-galactoside <=> Diphosphate + beta-D-Galactoside

68412. R64231
   Diphosphate + 6-Phospho-beta-D-galactoside <=> Polyphosphate + beta-D-Galactoside

68413. R64177
   Diphosphate + 5-Amino-6-(5'-phospho-D-ribitylamino)uracil <=> Polyphosphate + 5-Amino-6-(1-D-ribitylamino)uracil

68414. R60247
   ATP + 5-Amino-6-(1-D-ribitylamino)uracil <=> ADP + 5-Amino-6-(5'-phospho-D-ribitylamino)uracil

68415. R62934
   NADPH + 5-Amino-6-(1-D-ribitylamino)uracil <=> NADH|DPNH|Reducednicotinamide adenine dinucleotide| + 5-Amino-6-(5'-phospho-D-ribitylamino)uracil

68416. R63181
   NADP+|NADP|Nicotinamideadenine dinucleotide phosphate|beta-Nicotinamideadenine dinucleotide phosphate|TPN|Triphosphopyridinenucleotide| + 5-Amino-6-(1-D-ribitylamino)uracil <=> NAD+|NAD|Nicotinamideadenine dinucleotide|DPN|Diphosphopyridinenucleotide|Nadide| + 5-Amino-6-(5'-phospho-D-ribitylamino)uracil

68417. R63166
   NADP+|NADP|Nicotinamideadenine dinucleotide phosphate|beta-Nicotinamideadenine dinucleotide phosphate|TPN|Triphosphopyridinenucleotide| + 2-Amino-2-deoxy-D-gluconate <=> NAD+|NAD|Nicotinamideadenine dinucleotide|DPN|Diphosphopyridinenucleotide|Nadide| + 6-Phospho-D-glucosaminate

68418. R60228
   ATP + 2-Amino-2-deoxy-D-gluconate <=> ADP + 6-Phospho-D-glucosaminate

68419. R62919
   NADPH + 2-Amino-2-deoxy-D-gluconate <=> NADH|DPNH|Reducednicotinamide adenine dinucleotide| + 6-Phospho-D-glucosaminate

68420. R63367
   Orthophosphate + 6-Phospho-D-glucosaminate <=> Diphosphate + 2-Amino-2-deoxy-D-gluconate

68421. R57701
   2-Amino-2-deoxy-D-gluconate + 3-Iodo-4-hydroxyphenylpyruvate <=> 3-Iodo-L-tyrosine + 2-Dehydro-D-galactonate

68422. R57692
   3-Iodo-4-hydroxyphenylpyruvate + 2-Amino-3-phosphonopropanoate <=> 3-Iodo-L-tyrosine + 3-Phosphonopyruvate

68423. R57693
   (S)-4-Amino-5-oxopentanoate + 3-Iodo-4-hydroxyphenylpyruvate <=> 3-Iodo-L-tyrosine + 4,5-Dioxopentanoate

68424. R57694
   3-Iodo-4-hydroxyphenylpyruvate + Butylamine <=> 3-Iodo-L-tyrosine + Methyl ethyl ketone

68425. R57695
   2-Aminoethylphosphonate + 3-Iodo-4-hydroxyphenylpyruvate <=> 3-Iodo-L-tyrosine + Phosphonoacetaldehyde

68426. R57696
   3-Iodo-L-tyrosine + 2-Hydroxy-3-oxosuccinate <=> erythro-3-Hydroxy-Ls-aspartate + 3-Iodo-4-hydroxyphenylpyruvate

68427. R57258
   Primary diamine + 2-Hydroxy-3-oxosuccinate <=> Formamide + erythro-3-Hydroxy-Ls-aspartate

68428. R57350
   beta-Alanyl-CoA + 2-Hydroxy-3-oxosuccinate <=> erythro-3-Hydroxy-Ls-aspartate + 3-Oxopropionyl-CoA

68429. R57422
   6-Aminohexanoate + 2-Hydroxy-3-oxosuccinate <=> erythro-3-Hydroxy-Ls-aspartate + Adipate semialdehyde

68430. R57492
   1-Phenylethylamine + 2-Hydroxy-3-oxosuccinate <=> erythro-3-Hydroxy-Ls-aspartate + Acetophenone

68431. R57762
   3-Methylbutanamine + 2-Hydroxy-3-oxosuccinate <=> erythro-3-Hydroxy-Ls-aspartate + 3-Methylbutanal

68432. R57828
   N-Acetylputrescine + 2-Hydroxy-3-oxosuccinate <=> erythro-3-Hydroxy-Ls-aspartate + N4-Acetylaminobutanal

68433. R57892
   N-Methylputrescine + 2-Hydroxy-3-oxosuccinate <=> erythro-3-Hydroxy-Ls-aspartate + 4-Methylaminobutanal

68434. R57955
   N6-Acetyl-L-lysine + 2-Hydroxy-3-oxosuccinate <=> erythro-3-Hydroxy-Ls-aspartate + 6-Acetamido-2-oxohexanoate

68435. R58017
   3-Hydroxykynurenine + 2-Hydroxy-3-oxosuccinate <=> erythro-3-Hydroxy-Ls-aspartate + 4-(2-Amino-3-hydroxyphenyl)-2,4-dioxobutanoate

68436. R58089
   2-Hydroxy-3-oxosuccinate + 2-Amino-3-phosphonopropanoate <=> 3-Phosphonopyruvate + erythro-3-Hydroxy-Ls-aspartate

68437. R57002
   (S)-Ureidoglycine + 3-Phosphonopyruvate <=> Oxalureate + 2-Amino-3-phosphonopropanoate

68438. R57135
   Acetylpyruvate + 2-Amino-3-phosphonopropanoate <=> 3-Phosphonopyruvate + 2-Amino-4-oxopentanoic acid

68439. R57252
   Primary diamine + 3-Phosphonopyruvate <=> Formamide + 2-Amino-3-phosphonopropanoate

68440. R57418
   6-Aminohexanoate + 3-Phosphonopyruvate <=> 2-Amino-3-phosphonopropanoate + Adipate semialdehyde

68441. R57488
   1-Phenylethylamine + 3-Phosphonopyruvate <=> 2-Amino-3-phosphonopropanoate + Acetophenone

68442. R57758
   3-Methylbutanamine + 3-Phosphonopyruvate <=> 2-Amino-3-phosphonopropanoate + 3-Methylbutanal

68443. R57824
   N-Acetylputrescine + 3-Phosphonopyruvate <=> 2-Amino-3-phosphonopropanoate + N4-Acetylaminobutanal

68444. R57888
   N-Methylputrescine + 3-Phosphonopyruvate <=> 2-Amino-3-phosphonopropanoate + 4-Methylaminobutanal

68445. R57951
   6-Acetamido-2-oxohexanoate + 2-Amino-3-phosphonopropanoate <=> N6-Acetyl-L-lysine + 3-Phosphonopyruvate

68446. R57296
   Primary diamine + 6-Acetamido-2-oxohexanoate <=> Formamide + N6-Acetyl-L-lysine

68447. R57372
   beta-Alanyl-CoA + 6-Acetamido-2-oxohexanoate <=> N6-Acetyl-L-lysine + 3-Oxopropionyl-CoA

68448. R57444
   6-Aminohexanoate + 6-Acetamido-2-oxohexanoate <=> N6-Acetyl-L-lysine + Adipate semialdehyde

68449. R57514
   1-Phenylethylamine + 6-Acetamido-2-oxohexanoate <=> N6-Acetyl-L-lysine + Acetophenone

68450. R57582
   N6-Acetyl-L-lysine + 3,5,3'-Triiodothyropyruvate <=> Triiodothyronine + 6-Acetamido-2-oxohexanoate

68451. R57564
   3,5,3'-Triiodothyropyruvate + 6-Acetamido-3-aminohexanoate <=> Triiodothyronine + 6-Acetamido-3-oxohexanoate

68452. R57565
   3,5,3'-Triiodothyropyruvate + (2R,4S)-2,4-Diaminopentanoate <=> Triiodothyronine + 2-Amino-4-oxopentanoic acid